AminoAcids LysMetabolism in an organism or community that the file does not name
Subsystem of iTH366_modified_tewari (Nexia23/Plasmodium_abs_FBA), a genome-scale metabolic model of an organism or community that the file does not name. It holds 4 reactions and 4 genes.

reaction | equation | compartment | EC | gene rule | PMID
AABTN: 4-acetamidobutyrate deacetylase | 4-Acetamidobutanoate + H2O -> 4-Aminobutanoate + Acetate | cyto | 3.5.1.63 | - | -
SACCD2: saccharopine dehydrogenase (NAD+, L-lysine-forming) | H2O + Nicotinamide-adenine-dinucleotide + L-Saccharopine <-> 2-Oxoglutarate + H + L-Lysine + Nicotinamide-adenine-dinucleotide-reduced | cyto | 1.5.1.7 | PFB0880w | -
LYSDC: Lysine decarboxylase | H + L-Lysine -> 1-5-Diaminopentane + CO2 | cyto | 4.1.1.18 | PFD0285c | -
LYSTRS: Lysine-tRNA ligase | ATP + L-Lysine + tRNA-Lys -> AMP + L-Lysine-tRNA-Lys + Diphosphate | cyto | 6.1.1.6 | (PF13_0262) or (PF14_0166) | -